One subsystem of AGORA2 Eisenbergiella nov ERR2221109, a genome-scale metabolic model of Eisenbergiella nov ERR2221109, version 2.01: 20 reactions and 16 genes.

- chorismate + L-glutamine -> 4-amino-4-deoxychorismate + L-glutamate in the cytosol. 4-amino-4-deoxychorismate synthase (EC 2.6.1.85), encoded by ERR2221109.contigs.RAST.CDS.1207.
- ATP + Dihydropteroate + L-glutamate -> ADP + 7,8-Dihydrofolate + proton + hydrogenphosphate in the cytosol. dihydrofolate synthase (EC 6.3.2.12), encoded by (ERR2221109.contigs.RAST.CDS.487 or ERR2221109.contigs.RAST.CDS.2387) and (ERR2221109.contigs.RAST.CDS.2387 or ERR2221109.contigs.RAST.CDS.487).
- 7,8-Dihydrofolate + Nicotinamide adenine dinucleotide phosphate <-> Folate + Nicotinamide adenine dinucleotide phosphate - reduced in the cytosol. dihydrofolate reductase (EC 1.5.1.3), encoded by ERR2221109.contigs.RAST.CDS.4102 or ERR2221109.contigs.RAST.CDS.4026.
- 7,8-Dihydrofolate + proton + Nicotinamide adenine dinucleotide phosphate - reduced <-> Nicotinamide adenine dinucleotide phosphate + 5,6,7,8-Tetrahydrofolate in the cytosol. Dihydrofolate Reductase (EC 1.5.1.3), encoded by ERR2221109.contigs.RAST.CDS.4026 or ERR2221109.contigs.RAST.CDS.4102.
- ATP + L-glutamate + 5,6,7,8-Tetrahydrofolate -> ADP + proton + hydrogenphosphate + Tetrahydrofolyl-[Glu](2) in the cytosol. TetrahydrofolateL-glutamate gamma-ligase (ADP-forming) (EC 6.3.2.17), encoded by (ERR2221109.contigs.RAST.CDS.487 or ERR2221109.contigs.RAST.CDS.2387) and (ERR2221109.contigs.RAST.CDS.2387 or ERR2221109.contigs.RAST.CDS.487).
- ATP + Formate + 5,6,7,8-Tetrahydrofolate -> 10-Formyltetrahydrofolate + ADP + hydrogenphosphate in the cytosol. Formate-Tetrahydrofolate Ligase (EC 6.3.2.17), encoded by ERR2221109.contigs.RAST.CDS.4371.
- 10-Formyltetrahydrofolate + ATP + 4 L-glutamate -> 10-formyltetrahydrofolate-[Glu](5) + ADP + 3 Water + proton + hydrogenphosphate in the cytosol. Folylpolyglutamate Synthetase (10Fthf) (EC 6.3.2.17), encoded by (ERR2221109.contigs.RAST.CDS.487 or ERR2221109.contigs.RAST.CDS.2387) and (ERR2221109.contigs.RAST.CDS.487 or ERR2221109.contigs.RAST.CDS.2387).
- Water + 5,10-Methenyltetrahydrofolate <-> 10-Formyltetrahydrofolate + proton in the cytosol. Methenyltetrahydrofolate Cyclohydrolase (EC 3.5.4.9), encoded by ERR2221109.contigs.RAST.CDS.4371 or (ERR2221109.contigs.RAST.CDS.4370 and ERR2221109.contigs.RAST.CDS.4370).
- 7,8-dihydroneopterin 3-triphosphate(4-) + 3 Water -> Dihydroneopterin + 2 proton + 3 hydrogenphosphate in the cytosol. alkaline phosphatase (Dihydroneopterin) (EC 3.1.3.1), encoded by ERR2221109.contigs.RAST.CDS.259 or ERR2221109.contigs.RAST.CDS.2389.
- meso-2,6-Diaminoheptanedioate + Water + Nicotinamide adenine dinucleotide phosphate <-> proton + L-2-Amino-6-oxopimelate + Nicotinamide adenine dinucleotide phosphate - reduced + Ammonium in the cytosol. Meso-diaminopimelate D-dehydrogenase (EC 1.4.1.16), encoded by ERR2221109.contigs.RAST.CDS.3110.
- 2-Amino-4-hydroxy-6-hydroxymethyl-7,8-dihydropteridine + 4-Aminobenzoate -> Dihydropteroate + Water in the cytosol. dihydropteroate synthase (EC 2.5.1.15), encoded by ERR2221109.contigs.RAST.CDS.2391.
- 5-formyltetrahydrofolate(2-) + ATP -> ADP + 5,10-Methenyltetrahydrofolate + hydrogenphosphate in the cytosol. 5-Formethyltetrahydrofolate Cyclo-Ligase (EC 6.3.3.2), encoded by ERR2221109.contigs.RAST.CDS.4350.
- 5,10-Methylenetetrahydrofolate + Nicotinamide adenine dinucleotide phosphate <-> 5,10-Methenyltetrahydrofolate + Nicotinamide adenine dinucleotide phosphate - reduced in the cytosol. Methylenetetrahydrofolate Dehydrogenase (NADP) (EC 1.5.1.5), encoded by ERR2221109.contigs.RAST.CDS.4370 and ERR2221109.contigs.RAST.CDS.4370.
- 2-Amino-4-hydroxy-6-hydroxymethyl-7,8-dihydropteridine + ATP -> 2-Amino-4-hydroxy-6-hydroxymethyl-7,8-dihydropteridine diphosphate + AMP + proton in the cytosol. 2-amino-4-hydroxy-6-hydroxymethyldihydropteridine diphosphokinase (EC 2.7.6.3), encoded by ERR2221109.contigs.RAST.CDS.2392.
- 2-Amino-4-hydroxy-6-hydroxymethyl-7,8-dihydropteridine diphosphate + 4-Aminobenzoate -> Dihydropteroate + Diphosphate in the cytosol. dihydropteroate synthase (EC 2.5.1.15), encoded by ERR2221109.contigs.RAST.CDS.2391.
- 5-Methyltetrahydrofolate + Nicotinamide adenine dinucleotide phosphate <-> 2 proton + 5,10-Methylenetetrahydrofolate + Nicotinamide adenine dinucleotide phosphate - reduced in the cytosol. methylenetetrahydrofolate reductase NADPH2 (EC 1.5.1.20), encoded by ERR2221109.contigs.RAST.CDS.1264 or ERR2221109.contigs.RAST.CDS.1784.
- GTP + Water -> Formamidopyrimidine nucleoside triphosphate in the cytosol. GTP 7, 8-8, 9-Dihydrolase (EC 3.5.4.16), encoded by ERR2221109.contigs.RAST.CDS.2388.
- Formamidopyrimidine nucleoside triphosphate + Water -> 2,5-Diaminopyrimidine nucleoside triphosphate + Formate + proton in the cytosol. Formamidopyrimidine Nucleoside Triphosphate 7, 8-8, 9-Dihydrolase (EC 3.5.4.16), encoded by ERR2221109.contigs.RAST.CDS.2388.
- 2,5-Diaminopyrimidine nucleoside triphosphate -> 2,5-Diamino-6-(5-triphosphoryl-3,4-trihydroxy-2-oxopentyl)- amino-4-oxopyrimidine in the cytosol. GTP 7, 8-8, 9-Dihydrolase (EC 3.5.4.16), encoded by ERR2221109.contigs.RAST.CDS.2388.
- 7,8-dihydroneopterin 3-triphosphate(4-) + Water -> 2,5-Diamino-6-(5-triphosphoryl-3,4-trihydroxy-2-oxopentyl)- amino-4-oxopyrimidine in the cytosol. 2-Amino-4-Hydroxy-6- (Erythro-1, 2, 3-Trihydroxypropyl) Dihydropteridine Triphosphate 7, 8-8, 9-Dihydrolase (EC 3.5.4.16), encoded by ERR2221109.contigs.RAST.CDS.2388.

Genes: ERR2221109.contigs.RAST.CDS.1207, ERR2221109.contigs.RAST.CDS.259, ERR2221109.contigs.RAST.CDS.2389, ERR2221109.contigs.RAST.CDS.3110, ERR2221109.contigs.RAST.CDS.4102, ERR2221109.contigs.RAST.CDS.4026, ERR2221109.contigs.RAST.CDS.487, ERR2221109.contigs.RAST.CDS.2387, ERR2221109.contigs.RAST.CDS.2391, ERR2221109.contigs.RAST.CDS.4350, ERR2221109.contigs.RAST.CDS.4371, ERR2221109.contigs.RAST.CDS.2392, ERR2221109.contigs.RAST.CDS.1264, ERR2221109.contigs.RAST.CDS.1784, ERR2221109.contigs.RAST.CDS.4370, ERR2221109.contigs.RAST.CDS.2388

Subsystem: Folate metabolism